TCA cycle VIII (helicobacter) in Dorea formicigenerans ATCC 27755
Subsystem of Generated by homology with MetaCyc database (JunGeng/Microbiota-D3), a genome-scale metabolic model of Dorea formicigenerans ATCC 27755. It holds 3 reactions and 3 genes.

1. fumarase;fumarate hydratase;fumarase C;fumarase A;fumarase B, EC 4.2.1.2
   (S)-malate <-> fumarate + H2O  (system)
   Genes: NQ560_RS00040 [WP_005334669.1]

2. citrate synthase, EC 2.3.3.16, 2.3.3.1
   acetyl-CoA + oxaloacetate + H2O -> citrate + CoA + H+  (system)
   Genes: NQ560_RS04900 [WP_005335484.1]

3. isocitrate dehydrogenase;NADP-dependent isocitrate dehydrogenase;NADP+-dependent isocitrate dehydrogenase, EC 1.1.1.42
   NADP+ + D-threo-isocitrate <-> 2-oxoglutarate + CO2 + NADPH  (system)
   Genes: NQ560_RS07980 [WP_005332614.1]